Cardiolipin Biosynthesis CL(22:6(4Z,7Z,10Z,13Z,16Z,19Z)/16:0/18:0/18:2(9Z,12Z)) (SMP0683817)

Organism: Rattus norvegicus
Category: Metabolite Pathway / Metabolic
Propagated by homology from SMP0234232

Description:
Cardiolipin (CL) is an important component of the inner mitochondrial membrane where it constitutes about 20% of the total lipid composition. It is essential for the optimal function of numerous enzymes that are involved in mitochondrial energy metabolism (Wikipedia). Cardiolipin biosynthesis occurs mainly in the mitochondria, but there also exists an alternative synthesis route for CDP-diacylglycerol that takes place in the endoplasmic reticulum. This second route may supplement this pathway. All membrane-localized enzymes are coloured dark green in the image. First, dihydroxyacetone phosphate (or glycerone phosphate) from glycolysis is used by the cytosolic enzyme glycerol-3-phosphate dehydrogenase [NAD(+)] to synthesize sn-glycerol 3-phosphate. Second, the mitochondrial outer membrane enzyme glycerol-3-phosphate acyltransferase esterifies an acyl-group to the sn-1 position of sn-glycerol 3-phosphate to form 1-acyl-sn-glycerol 3-phosphate (lysophosphatidic acid or LPA). Third, the enzyme 1-acyl-sn-glycerol-3-phosphate acyltransferase converts LPA into phosphatidic acid (PA or 1,2-diacyl-sn-glycerol 3-phosphate) by esterifying an acyl-group to the sn-2 position of the glycerol backbone. PA is then transferred to the inner mitochondrial membrane to continue cardiolipin synthesis. Fourth, magnesium-dependent phosphatidate cytidylyltransferase catalyzes the conversion of PA into CDP-diacylglycerol. Fifth, CDP-diacylglycerol--glycerol-3-phosphate 3-phosphatidyltransferase synthesizes phosphatidylglycerophosphate (PGP). Sixth, phosphatidylglycerophosphatase and protein-tyrosine phosphatase dephosphorylates PGP to form phosphatidylglycerol (PG). Last, cardiolipin synthase catalyzes the synthesis of cardiolipin by transferring a phosphatidyl group from a second CDP-diacylglycerol to PG. It requires a divalent metal cation cofactor.

References:
PMID 15057822, PMID 22673903, PMID 15489334, PMID 15632090